One subsystem of 1033739.3 (emmamglass/ProbioticsAndWomensHealth), a genome-scale metabolic model of Kurthia massiliensis: 3 reactions and 4 genes.
The model file names no subsystems; reactions are grouped by the subsystem or pathway that their identifiers have in BiGG, VMH, KEGG or MetaCyc, so a group may be only a fragment of its pathway.
Identifiers like kur:ASO14_2327 are KEGG genes, often of other species, which seem to stand in for this genome's matching genes.

- Glucurone + 2 H2O + NAD ⇌ D-Glucarate + NADH + 3 H+ in the cytosol. D-Glucuronolactone:NAD+ oxidoreductase (EC 1.2.1.3), encoded by kur:ASO14_2327 or say:TPY_1318 or sld:T261_0279.
- L-Gulonolactone + O2 → L-xylo-Hexulonolactone + H2O2 in the cytosol. L-Gulono-1,4-Lactone:Oxygen 2-Oxidoreductase (EC 1.1.3.8), encoded by riv:Riv7116_6302.
- L-Ascorbate + H+ ⇌ L-xylo-Hexulonolactone in the cytosol. rxn00449 (EC 1.1.3.8), encoded by riv:Riv7116_6302.

Subsystem: Ascorbate and aldarate metabolism